Reactions with no subsystem in an organism that the file does not name (part 2 of 3)
Subsystem of Halo-GEM_v1 (Halo-GEM), a genome-scale metabolic model of an organism that the file does not name. It holds 405 reactions and 498 genes.

143. flavodoxin-NADP+ oxidoreductase;flavodoxin-NADP oxidoreductase;flavodoxin-NADP+ reductase (FLAVONADPREDUCT-RXN), EC 1.19.1.1
   NADP+ + Reduced-flavodoxins <=> NADPH + Oxidized-flavodoxins + H+  (cytosol)
   Genes: TD01GL003656

144. 3'-nucleotidase;nucleoside 3'-monophosphate phosphatase (3-NUCLEOTID-RXN), EC 3.1.3.6
   3-Phosphomonucleotides + H2O => phosphate + Ribonucleosides  (cytosol)
   Genes: TD01GL002927

145. cytochrome c peroxidase (CYTOCHROME-C-PEROXIDASE-RXN), EC 1.11.1.5
   2 A-REDUCED-TORY-PROTEIN + hydrogen peroxide + 2 H+ => 2 Cytochromes-C-Oxidized + 2 H2O  (cytosol)
   Genes: TD01GL001708

146. tRNA pseudouridine13 synthase (RXN-11841), EC 5.4.99.27
   a tRNA uridine13 => a pseudouridine13 in tRNA  (cytosol)
   Genes: TD01GL002928

147. tRNA pseudouridine65 synthase (RXN-11840), EC 5.4.99.26
   a tRNA uridine65 => a pseudouridine65 in tRNA  (cytosol)
   Genes: TD01GL000606

148. tRNA pseudouridine55 synthase (RXN-11839), EC 5.4.99.25
   a tRNA uridine55 => a pseudouridine55 in tRNA  (cytosol)
   Genes: TD01GL000363

149. 23S rRNA pseudouridine955/2504/2580 synthase (RXN-11838), EC 5.4.99.24
   23S-rRNA-uridine955-2504-2580 => 23S-rRNA-pseudouridine955-2504-2580  (cytosol)
   Genes: TD01GL002275

150. 23S rRNA pseudouridine1911/1915/1917 synthase (RXN-11837), EC 5.4.99.23
   23S-rRNA-uridine1911-1915-1917 => 23S-rRNA-pseudouridine1911-1915-1917  (cytosol)
   Genes: TD01GL003206

151. 23S rRNA pseudouridine2605 synthase (RXN-11836), EC 5.4.99.22
   23S-rRNA-uridine2605 => 23S-rRNA-pseudouridine2605  (cytosol)
   Genes: TD01GL003094

152. 23S rRNA pseudouridine2604 synthase (RXN-11835), EC 5.4.99.21
   23S-rRNA-uridine2604 => 23S-rRNA-pseudouridine2604  (cytosol)
   Genes: TD01GL002216

153. 23S rRNA pseudouridine2457 synthase (RXN-11834), EC 5.4.99.20
   23S-rRNA-uridine2457 => 23S-rRNA-pseudouridine2457  (cytosol)
   Genes: TD01GL001106

154. 16S rRNA pseudouridine516 synthase (RXN-11833), EC 5.4.99.19
   16S-rRNA-uridine516 => 16S-rRNA-pseudouridine516  (cytosol)
   Genes: TD01GL001763

155. N-acetyl-D-galactosamine 1-kinase (2.7.1.157-RXN), EC 2.7.1.162, 2.7.1.157
   ATP + N-acetyl-D-galactosamine => ADP + N-acetyl-alpha-D-galactosamine 1-phosphate + H+  (cytosol)
   Genes: TD01GL002917

156. barley leucine aminopeptidase;neutral leucine aminopeptidase;acidic-leucine aminopeptidase;cytosolic leucyl aminopeptidase;acidic leucine aminopeptidase (3.4.11.1-RXN), EC 3.4.11.9, 3.4.11.1
   Protein-With-N-Terminal-X-Pro + H2O => Amino-Acids-20 + H+ + Protein-With-N-Terminal-Pro  (cytosol)
   Genes: TD01GL000591

157. ornithine succinyltransferase (RXN-7561), EC 2.3.1.109
   L-ornithine + succinyl-CoA => CoA + N2-succinyl-L-ornithine + H+  (cytosol)
   Genes: TD01GL002786

158. O4-methylthymine-DNA methyltransferase;O-4-methylthymine-DNA methyltransferase (RXN-17824), EC 2.1.1.63
   CPD-19186 + PROT-CYS => Protein-S-methyl-L-cysteine + a thymine in DNA  (cytosol)
   Genes: TD01GL001523

159. ferredoxinmdashNADP+ reductase;ferredoxin-NADP+ reductase;ferredoxin-NADP+ oxidoreductase (RXN-17897), EC 1.18.1.2
   NADP+ + H+ + 2 Reduced-ferredoxins <=> NADPH + 2 Oxidized-ferredoxins  (cytosol)
   Genes: TD01GL003656

160. phenylalanyl-tRNAmdashprotein transferase (RXN-17848), EC 2.3.2.6
   Charged-PHE-tRNAs + (2S)-2,6-diammoniohexanoyl => L-phenylalanyl-L-lysyl-Protein + PHE-tRNAs + H+  (cytosol)
   Genes: TD01GL001112

161. tRNA Um32 methyltransferase (RXN-11867), EC 2.1.1.200
   S-Adenosyl-L-methionine + Uridine32-in-tRNA => 2'-O-methyluridine-containing rRNA + S-adenosyl-L-homocysteine + H+  (cytosol)
   Genes: TD01GL000666 or TD01GL002062

162. tRNA (cytidine-2'-O)-ribose methyltransferase (RXN-11860), EC 2.1.1.207
   Cytidine-34-tRNAs + S-Adenosyl-L-methionine => 2-O-Methylcytidine-34-tRNAs + S-adenosyl-L-homocysteine + H+  (cytosol)
   Genes: TD01GL003765

163. peptidyl-tRNA hydrolase (AMINOCYL-TRNA-HYDROLASE-RXN), EC 3.1.1.29
   N-Substituted-Aminoacyl-tRNA + H2O => N-Substituted-Amino-Acids + H+ + an uncharged tRNA  (cytosol)
   Genes: TD01GL001182 or TD01GL002749

164. tRNA (guanine37-N1)-methyltransferase;tRNA m1G37 methyltransferase (RXN-12458), EC 2.1.1.228
   Guanine37-in-tRNA + S-Adenosyl-L-methionine => S-adenosyl-L-homocysteine + H+ + an N1-methylguanine37 in tRNA  (cytosol)
   Genes: TD01GL000465

165. tRNA pseudouridine38-40 synthase (TRNA-PSEUDOURIDINE-SYNTHASE-I-RXN), EC 5.4.99.12
   a tRNA uridine38-40 => a pseudouridine38-40 in tRNA  (cytosol)
   Genes: TD01GL001632

166. tRNA-dihydrouridine synthase;tRNA-dihydrouridine16 synthase (RXN0-1281)
   NADPH + H+ + a tRNA containing uridine => NADP+ + a tRNA containing 5,6-dihydrouridine  (cytosol)
   Genes: TD01GL001046 or TD01GL000743 or TD01GL002045

167. Protein-L-isoaspartate(D-aspartate) O-methyltransferase;L-isoaspartate protein carboxylmethyltransferase (2.1.1.77-RXN), EC 2.1.1.77
   PROTEIN-L-BETA-ISOASPARTATES + S-Adenosyl-L-methionine => S-adenosyl-L-homocysteine + PROTEIN-L-BETA-ISOSPARTATE-METHYL-ESTERS  (cytosol)
   Genes: TD01GL002926

168. tRNA (5-carboxymethylaminomethyluridine)-ribose methyltransferase (RXN-11865), EC 2.1.1.207
   5-carbo-me-ami-me-ur-34-tRNALeu + S-Adenosyl-L-methionine => 5-CarboxyMeAmMe-2-O-MeU34-tRNALeu + S-adenosyl-L-homocysteine + H+  (cytosol)
   Genes: TD01GL003765

169. D-aminoacyl-tRNA deacylase (RXN-15041), EC 3.1.1.96
   D-aminoacyl-tRNAs + H2O => D-Amino-Acids + H+ + an uncharged tRNA  (cytosol)
   Genes: TD01GL003688

170. tRNAMet cytidine acetyltransferase (RXN0-5418), EC 2.3.1.193
   acetyl-CoA + ATP + 16S rRNA cytosine + H2O => ADP + CoA + Elongator-tRNAMet-acetylcytidine + H+ + phosphate  (cytosol)
   Genes: TD01GL003161

171. tRNA cytosine32 2-sulfurtransferase (TRNA-S-TRANSFERASE-RXN)
   ATP + 16S rRNA cytosine + C15812 + H+ + 2 Reduced-ferredoxins => 2-Thiocytosine-32-In-tRNAs + AMP + -Cys- + 2 Oxidized-ferredoxins + diphosphate  (cytosol)
   Genes: TD01GL003046

172. precorrin-6B (C5,15) methyltransferase (2.1.1.132-RXN), EC 2.1.1.132
   precorrin-6B + 2 S-Adenosyl-L-methionine => 2 S-adenosyl-L-homocysteine + CO2 + precorrin-8x + H+  (cytosol)
   Genes: TD01GL001474

173. tRNA m7G46 methyltransferase (TRNA-GUANINE-N7--METHYLTRANSFERASE-RXN), EC 2.1.1.33
   Guanine46-in-tRNA + S-Adenosyl-L-methionine => S-adenosyl-L-homocysteine + an N7-methylguanine46 in tRNA  (cytosol)
   Genes: TD01GL003671

174. phenylalanyl-tRNAmdashprotein transferase (RXN-17847), EC 2.3.2.6
   Charged-PHE-tRNAs + (2S)-5-{[amino(iminio)methyl]amino}-2-ammoniopentanoyl => L-phenylalanyl-L-arginyl-Protein + PHE-tRNAs + H+  (cytosol)
   Genes: TD01GL001112

175. tRNA Cm32 methyltransferase (RXN-11866), EC 2.1.1.200, 2.1.1.205
   Cytidine-32-tRNAs + S-Adenosyl-L-methionine => 2-O-Methylcytidine-32-tRNAs + S-adenosyl-L-homocysteine + H+  (cytosol)
   Genes: TD01GL000666 or TD01GL002062

176. tRNAIle-lysidine synthetase (RXN-1961), EC 6.3.4.19
   ATP + 16S rRNA cytosine + L-lysine => AMP + Lysidine-tRNA-Ile2 + diphosphate + 2 H+  (cytosol)
   Genes: TD01GL000540

177. murein transpeptidase;peptidoglycan DD transpeptidase (RXN-11302), EC 3.4.16.4
   2 a peptidoglycan dimer (meso-diaminopimelate containing) => a peptidoglycan with D,D cross-links (meso-diaminopimelate containing) + D-alanine  (cytosol)
   Genes: TD01GL001563 or TD01GL002307

178. tRNA(m5U54)methyltransferase (TRNA-URACIL-5--METHYLTRANSFERASE-RXN), EC 2.1.1.35
   S-Adenosyl-L-methionine + 16S rRNA uracil => S-adenosyl-L-homocysteine + H+ + a 5-methyluracil54 in tRNA  (cytosol)
   Genes: TD01GL001118

179. S-2-haloacid dehalogenase (2-HALOACID-DEHALOGENASE-RXN), EC 3.8.1.10, 3.8.1.2
   S-2-Haloacids + H2O => (R)-2-Hydroxyacid + Halide + H+  (cytosol)
   Genes: TD01GL002966

180. tRNA adenosine34 deaminase (RXN0-1081)
   H+ + H2O + [tRNAArg2]-adenosine34 => ammonium + Hypoxanthine-37-In-tRNA-Alanines  (cytosol)
   Genes: TD01GL003101

181. 16S rRNA m2G966 methyltransferase (RXN0-6515), EC 2.1.1.171
   16S-rRNA-guanine-966 + S-Adenosyl-L-methionine => 16S-rRNA-N2-methylguanine966 + S-adenosyl-L-homocysteine + H+  (cytosol)
   Genes: TD01GL000497

182. 16S rRNA 2'-O-ribose C1402 methyltransferase (RXN-11637), EC 2.1.1.198
   16S rRNA cytosine + S-Adenosyl-L-methionine => 16S-rRNA-2-O-methylcytidine1402 + S-adenosyl-L-homocysteine + H+  (cytosol)
   Genes: TD01GL002310

183. 23S rRNA 2'-O-ribose C2498 methyltransferase (RXN-11589), EC 2.1.1.186
   23S-rRNA-cytidine-2498 + S-Adenosyl-L-methionine => 23S-rRNA-2-O-methylcytidine2498 + S-adenosyl-L-homocysteine + H+  (cytosol)
   Genes: TD01GL001306

184. tRNA m2A37 methyltransferase (RXN0-7007)
   2 Reduced-2Fe-2S-Ferredoxins + 2 S-Adenosyl-L-methionine + 16S -rRNA adenine => S-adenosyl-L-homocysteine + 5'-deoxyadenosine + L-methionine + 2 Oxidized-2Fe-2S-Ferredoxins + 2-O-methyladenosine1067 in 23S rRNA  (cytosol)
   Genes: TD01GL000660

185. endo-poly-beta-1,6-D-glucosamine hydrolase (RXN-19793)
   a partially deacetylated poly-beta-1,6-N-acetyl-D-glucosamine I + H2O => a partially deacetylated poly-beta-1,6-N-acetyl-D-glucosamine (fragment 1) + a partially deacetylated poly-beta-1,6-N-acetyl-D-glucosamine (fragment 2)  (cytosol)
   Genes: TD01GL001852

186. 16S rRNA m62A1518,m62A1519 dimethyltransferase (RXN-11633), EC 2.1.1.182
   16S-rRNA-adenine1518-adenine1519 + 4 S-Adenosyl-L-methionine => 16S-rRNA-N6-dimethyladenine1518-1519 + 4 S-adenosyl-L-homocysteine + 4 H+  (cytosol)
   Genes: TD01GL002913

187. 16S rRNA m2G1207 methyltransferase (RXN-11576), EC 2.1.1.172
   16S rRNA guanine + S-Adenosyl-L-methionine => 16S-rRNA-N2-methylguanine1207 + S-adenosyl-L-homocysteine + H+  (cytosol)
   Genes: TD01GL002424

188. RNA pyrophosphohydrolase (RXN0-5510)
   H2O + (5')ppp-mRNA => diphosphate + H+ + a 5'-phospho-[mRNA]  (cytosol)
   Genes: TD01GL002548

189. 16S rRNA m4C1402 methyltransferase (RXN-11638), EC 2.1.1.199
   16S rRNA cytosine + S-Adenosyl-L-methionine => 16S-rRNA-N4-methylcytidine1402 + S-adenosyl-L-homocysteine + H+  (cytosol)
   Genes: TD01GL002309

190. 16S rRNA m5C967 methyltransferase (RXN-11591), EC 2.1.1.176
   16S-rRNA-cytosine967 + S-Adenosyl-L-methionine => 16S-rRNA-5-O-methylcytosine967 + S-adenosyl-L-homocysteine + H+  (cytosol)
   Genes: TD01GL000634

191. RNA phosphohydrolase (RXN0-7283)
   H2O + a 5' diphospho-[mRNA] => H+ + phosphate + a 5'-phospho-[mRNA]  (cytosol)
   Genes: TD01GL002548

192. 23S rRNA m2A2503 methyltransferase (RXN-11586), EC 2.1.1.192
   23S-rRNA-adenine-2503 + 2 Reduced-2Fe-2S-Ferredoxins + 2 S-Adenosyl-L-methionine => 23S-rRNA-2-methyladenine2503 + S-adenosyl-L-homocysteine + 5'-deoxyadenosine + L-methionine + 2 Oxidized-2Fe-2S-Ferredoxins  (cytosol)
   Genes: TD01GL000660

193. 23S rRNA m5U1939 methyltransferase (RXN-11601), EC 2.1.1.190
   23S-rRNA-uracil-1939 + S-Adenosyl-L-methionine => 23S-rRNA 5-methyluridine + S-adenosyl-L-homocysteine + H+  (cytosol)
   Genes: TD01GL002221

194. 16S rRNA m7G527 methyltransferase (RXN-11578), EC 2.1.1.170
   16S-rRNA-guanine-527 + S-Adenosyl-L-methionine => 16S-rRNA-N7-methylguanine527 + S-adenosyl-L-homocysteine  (cytosol)
   Genes: TD01GL003789

195. 16S rRNA m3U1498 methyltransferase (RXN-11598), EC 2.1.1.193
   16S rRNA uracil + S-Adenosyl-L-methionine => 16S rRNA containing N3-methylated uridine + S-adenosyl-L-homocysteine + H+  (cytosol)
   Genes: TD01GL000033

196. dihydropyrimidinase;hydantoin amidohydrolase (RXN-11217), EC 3.5.2.2
   hydantoin + H2O <=> N-carbamoylglycine + H+  (cytosol)
   Genes: TD01GL003345

197. 23S rRNA m1G745 methyltransferase (RXN-11573), EC 2.1.1.187
   23S-rRNA-guanine-745 + S-Adenosyl-L-methionine => 23S-rRNA-N1-methylguanine745 + S-adenosyl-L-homocysteine + H+  (cytosol)
   Genes: TD01GL000830

198. 16S rRNA (cytidine1409-2'-O)-methyltransferase (RXN-12462), EC 2.1.1.227
   16S-rRNA-cytidine1409 + S-Adenosyl-L-methionine => 16S-rRNA-2-O-methylcytidine1409 + S-adenosyl-L-homocysteine + H+  (cytosol)
   Genes: TD01GL001209

199. 23S rRNA 2'-O-ribose U2552 methyltransferase (RXN-11845), EC 2.1.1.166
   23S-rRNA-uridine-2552 + S-Adenosyl-L-methionine => 23S-rRNA-2-O-methyluridine2552 + S-adenosyl-L-homocysteine + H+  (cytosol)
   Genes: TD01GL000354

200. 23S rRNA m3Psi1915 methyltransferase (RXN-11592), EC 2.1.1.177
   23S-rRNA-pseudouridine1915 + S-Adenosyl-L-methionine => 23S-rRNA-N3-methylpseudouridine1915 + S-adenosyl-L-homocysteine + H+  (cytosol)
   Genes: TD01GL001562

201. 23S rRNA 2'-O-ribose G2251 methyltransferase (RXN-11588), EC 2.1.1.185
   23S-rRNA-guanine-2551 + S-Adenosyl-L-methionine => 2-O-methylguanosine2251 in 23S rRNA + S-adenosyl-L-homocysteine + H+  (cytosol)
   Genes: TD01GL002657

202. 23S rRNA m5C1962 methyltransferase (RXN-11602), EC 2.1.1.191
   23S-rRNA-cytosine-1962 + S-Adenosyl-L-methionine => 23S-rRNA-5-methylcytosine1962 + S-adenosyl-L-homocysteine + H+  (cytosol)
   Genes: TD01GL000511

203. 23S rRNA m2G2445 methyltransferase (RXN-11574), EC 2.1.1.173
   23S-rRNA-guanine-2445 + S-Adenosyl-L-methionine => 23S-RRNA-N2-METHYLGUANINE2445 + S-adenosyl-L-homocysteine + H+  (cytosol)
   Genes: TD01GL001122

204. 23S rRNA (cytidine1920-2'-O)-methyltransferase (RXN-12463), EC 2.1.1.226
   23S-rRNA-cytidine-1920 + S-Adenosyl-L-methionine => 23S-rRNA-2-O-methylcytidine1920 + S-adenosyl-L-homocysteine + H+  (cytosol)
   Genes: TD01GL001209

205. 23S rRNA m6A1618 methyltransferase (RXN-11596), EC 2.1.1.181
   23S-rRNA-adenine-1618 + S-Adenosyl-L-methionine => 23S-rRNA-N6-m-adenine1618 + S-adenosyl-L-homocysteine + H+  (cytosol)
   Genes: TD01GL001490

206. dihydroorotate dehydrogenase (RXN0-6491), EC 1.3.5.2
   (S)-dihydroorotate + UQ => orotate + UQH2  (cytosol)
   Genes: TD01GL001120

207. cob(I)yrinic acid a,c-diamide adenosyltransferase;cobinamide adenosyltransferase (RXN-19339), EC 2.5.1.17
   2 ATP + 2 cob(II)yrinate a,c-diamide + Reduced-Flavoproteins => 2 adenosyl-cob(III)yrinate a,c-diamide + Oxidized-Flavoproteins + 2 triphosphate + 2 H+  (cytosol)
   Genes: TD01GL001465 or TD01GL002370

208. cobalamin adenosyltransferase (RXN-19335), EC 2.5.1.17
   2 ATP + 2 cob(II)alamin + Reduced-Flavoproteins => 2 adenosylcobalamin + Oxidized-Flavoproteins + 2 triphosphate + 2 H+  (cytosol)
   Genes: TD01GL001465 or TD01GL002370

209. 3-pentenoate-CoA ligase (RXN-19195), EC 6.2.1.2
   ATP + CoA + 3-pentenoate => AMP + 3-pentenoyl-CoA + diphosphate  (cytosol)
   Genes: TD01GL000990 or TD01GL000570

210. pentanoate-CoA ligase (RXN-19194), EC 6.2.1.2
   ATP + CoA + pentanoate => AMP + pentanoyl-CoA + diphosphate  (cytosol)
   Genes: TD01GL000990 or TD01GL000570

211. butanoate-CoA ligase (RXN-19193), EC 6.2.1.2
   ATP + butanoate + CoA => AMP + butanoyl-CoA + diphosphate  (cytosol)
   Genes: TD01GL000990 or TD01GL000570

212. deoxyribodipyrimidine photolyase (RXN-19026), EC 4.1.99.3
   DNA-deoxycytidine-dimer + hn => 2 Cytidine-In-Single-Stranded-DNAs  (cytosol)
   Genes: TD01GL000156

213. deoxyribodipyrimidine photolyase (RXN-19025), EC 4.1.99.3
   DNA-thymidine-dimer + hn => 2 DNA-thymidines  (cytosol)
   Genes: TD01GL000156

214. glucosylglycerate phosphorylase (RXN-18999), EC 2.4.1.352
   2-O-(alpha-D-glucopyranosyl)-D-glycerate + phosphate <=> alpha-D-glucopyranose 1-phosphate + (R)-glycerate  (cytosol)
   Genes: TD01GL002576

215. acireductone synthase (3.1.3.77-RXN), EC 3.1.3.77
   5-(methylsulfanyl)-2,3-dioxopentyl 1-phosphate + H2O => 1,2-dihydroxy-5-(methylsulfanyl)pent-1-en-3-one + H+ + phosphate  (cytosol)
   Genes: TD01GL003304

216. 7,8-dihydro-8-oxoguanine DNA glycosylase (RXN-18435), EC 3.2.2.23
   DNA-With-GO + H2O => 7,8-dihydro-8-oxoguanine + DNA with removed adenine mismatch leaving an AP site  (cytosol)
   Genes: TD01GL000510

217. 4-hydroxybutanoyl-CoA oxidase (RXN-18383), EC 1.3.3.6
   4-hydroxybutanoyl-CoA + oxygen => hydrogen peroxide + 4-hydroxycrotonyl-CoA  (cytosol)
   Genes: TD01GL000715

218. lipoamide reductase (RXN-18331)
   dihydrolipoamide + NAD+ <=> lipoamide + NADH + H+  (cytosol)
   Genes: TD01GL001060

219. (R)-lipoate reductase (RXN-18330)
   dihydrolipoate + NAD+ <=> (R)-lipoate + NADH + H+  (cytosol)
   Genes: TD01GL001060

220. beta-isopropylmalate dehydrogenase;3-isopropylmalate dehydrogenase (decarboxylating) (RXN-13158), EC 1.1.1.85
   (2R,3S)-3-isopropylmalate + NAD+ => 4-methyl-2-oxopentanoate + CO2 + NADH  (cytosol)
   Genes: TD01GL002676 or TD01GL001629

221. alkyl hydroperoxide reductase (R4-RXN)
   Alkyl-Hydro-Peroxides + NADH + H+ => Alcohols + NAD+ + H2O  (cytosol)
   Genes: TD01GL001193 or TD01GL001194

222. sulfoquinovosidase (RXN-17701), EC 3.2.1.199
   1-(6-sulfo-alpha-D-quinovosyl)glycerol + H2O => 6-sulfo-D-quinovose + glycerol  (cytosol)
   Genes: TD01GL002083

223. sulfoquinovosidase (RXN-17700), EC 3.2.1.199
   SULFOQUINOVOSYLDIACYLGLYCEROL + H2O => 1,2-Diacyl-sn-glycerol + 6-sulfo-D-quinovose  (cytosol)
   Genes: TD01GL002083

224. endolytic murein transglycosylase (RXN-17393), EC 4.2.2.n2
   a nascent peptidoglycan (meso-DAP containing) => a mature peptidoglycan strand with 1,6-anhydro-MurNAc terminus + a nascent peptidoglycan (meso-DAP containing) with GlcNAc terminus  (cytosol)
   Genes: TD01GL002263

225. peptidoglycan lytic endotransglycosylase (RXN-17392), EC 4.2.2.n2
   a mature peptidoglycan (meso-diaminopimelate containing) => a mature peptidoglycan strand with GlcNAc terminus + a mature peptidoglycan strand with 1,6-anhydro-MurNAc terminus  (cytosol)
   Genes: TD01GL001768 or TD01GL002635 or TD01GL002363 or TD01GL001565

226. thiopurine S-methyltransferase (THIOPURINE-S-METHYLTRANSFERASE-RXN), EC 2.1.1.67
   S-Adenosyl-L-methionine + Thiopurines => S-adenosyl-L-homocysteine + H+ + Thiopurine-Methylethers  (cytosol)
   Genes: TD01GL001214

227. purine nucleoside phosphorylase;purine-nucleoside:phosphate ribosyltransferase (PNP-RXN), EC 2.4.2.1
   phosphate + Purine-Ribonucleosides <=> Purine-Bases + alpha-D-ribose-1-phosphate  (cytosol)
   Genes: TD01GL000923

228. phenylserine aldolase (PHENYLSERINE-ALDOLASE-RXN), EC 4.1.2.26
   L-threo-3-phenylserine => benzaldehyde + glycine  (cytosol)
   Genes: TD01GL000854

229. peptidyl-prolyl cis-trans isomerase;Peptidyl-prolyl cis-trans isomerase B (PEPTIDYLPROLYL-ISOMERASE-RXN), EC 5.2.1.8
   Peptidylproline (omega=180) <=> Peptidylproline (omega=0)  (cytosol)
   Genes: TD01GL001743 or TD01GL001096 or TD01GL001736 or TD01GL002151 or TD01GL003247 or TD01GL003281

230. ribonucleoside-diphosphate kinase;nucleoside diphosphate kinase (NUCLEOSIDE-DIP-KIN-RXN), EC 2.7.4.6
   ATP + Nucleoside-Diphosphates => ADP + Nucleoside-Triphosphates  (cytosol)
   Genes: TD01GL000661

231. nucleoside triphosphate pyrophosphohydrolase (NUCLEOTIDE-PYROPHOSPHATASE-RXN), EC 3.6.1.9
   Nucleoside-Triphosphates + H2O => Nucleoside-Monophosphates + diphosphate + H+  (cytosol)
   Genes: TD01GL002219

232. methylthioalkylmalate dehydrogenase (RXNQT-4178), EC 1.1.1.85
   3-[(7'-methylsulfanyl)heptyl]malate + NAD+ => CO2 + 10-(methylsulfanyl)-2-oxodecanoate + NADH  (cytosol)
   Genes: TD01GL001629

233. methylthioalkylmalate dehydrogenase (RXNQT-4174), EC 1.1.1.85
   3-[(6'-methylsulfanyl)hexyl]malate + NAD+ => CO2 + 9-(methylsulfanyl)-2-oxononanoate + NADH  (cytosol)
   Genes: TD01GL001629

234. methylthioalkylmalate dehydrogenase (RXNQT-4171), EC 1.1.1.85
   3-[(5'-methylsulfanyl)pentyl]malate + NAD+ => CO2 + 8-(methylsulfanyl)-2-oxooctanoate + NADH  (cytosol)
   Genes: TD01GL001629

235. methylthioalkylmalate dehydrogenase (RXNQT-4168), EC 1.1.1.85
   3-[(4'-methylsulfanyl)butyl]malate + NAD+ => CO2 + 7-(methylsulfanyl)-2-oxoheptanoate + NADH  (cytosol)
   Genes: TD01GL001629

236. methylthioalkylmalate dehydrogenase (RXNQT-4165), EC 1.1.1.85
   3-[(3'-methylsulfanyl)propyl]malate + NAD+ => CO2 + 6-(methylsulfanyl)-2-oxohexanoate + NADH  (cytosol)
   Genes: TD01GL001629

237. lysophospholipase;phospholipase B;Neuropathy Target Esterase (LYSOPHOSPHOLIPASE-RXN), EC 3.1.1.5
   1-Acyl-sn-glycero-3-phosphocholines + H2O => Carboxylates + sn-glycero-3-phosphocholine + H+  (cytosol)
   Genes: TD01GL002597

238. polyphenol oxidase (RXN-16312)
   2 syringaldazine + oxygen => 2 tetramethoxy azobismethylene quinine + 2 H2O  (cytosol)
   Genes: TD01GL003205

239. 10-formyltetrahydrofolate:L-methionyl-tRNAfMet N-formyltransferase (METHIONYL-TRNA-FORMYLTRANSFERASE-RXN)
   10-Formyltetrahydrofolate + L-methionyl-tRNA(fMet) => N-formyl-L-methionyl-tRNA(fMet) + H+ + Tetrahydrofolate  (cytosol)
   Genes: TD01GL000635

240. ammonium transporter (RXN-9615)
   NH3 [extracellular space] => ammonium [cytosol]
   Genes: TD01GL003658

241. selenite ABC transporter;selenite  ABC transporter (TRANS-RXN0-479)
   ATP [cytosol] + Selenite [extracellular space] + H2O [cytosol] => ADP [cytosol] + H+ [cytosol] + phosphate [cytosol] + selenite [cytosol]
   Genes: TD01GL001219 or TD01GL001221 or TD01GL003011 or TD01GL001220 or TD01GL001218

242. sulfate  ABC transporter;sulfate ABC transporter (ABC-70-RXN)
   ATP [cytosol] + Sulfate [extracellular space] + H2O [cytosol] => ADP [cytosol] + H+ [cytosol] + phosphate [cytosol] + sulfate [cytosol]
   Genes: TD01GL001219 or TD01GL001221 or TD01GL003011 or TD01GL001220 or TD01GL001218

243. ions_pool
   0.013013 ammonium + 0.005205 Ca2+ + 0.005205 chloride + 2.5e-05 Co2+ + 7e-06 molybdate + 0.000709 Cu2+ + 0.006715 Fe2+ + 0.007808 Fe3+ + 0.195193 K+ + 0.008675 Mg2+ + 0.000691 Manganese + 0.000323 Ni2+ + 0.004338 sulfate + 0.000341 Zn2+ => ions  (cytosol)

244. transport of phosphate (ABC-27-RXN), EC 7.3.2.1
   ATP [cytosol] + Phosphate [extracellular space] + H2O [cytosol] => ADP [cytosol] + H+ [cytosol] + phosphate [cytosol]
   Genes: TD01GL001289 or TD01GL003732

245. lipid II flippase (TRANS-RXN0-286)
   ditrans,octacis-undecaprenyldiphospho-[(N-acetyl-beta-D-glucosaminyl)-(1,4)-]-N-acetyl-alpha-D-muramoyl-L-alanyl-gamma-D-glutamyl-meso-2,6-diaminopimeloyl-D-alanyl-D-alanine [cytosol] => C6 [extracellular space]
   Genes: TD01GL003252

246. Transport of L-Ala-D-Glu-meso-A2pm (TRANS-RXN0-268)
   ATP [cytosol] + L-Ala-D-Glu-meso-A2pm [extracellular space] + H2O [cytosol] => ADP [cytosol] + L-alanyl-gamma-D-glutamyl-meso-diaminopimelate [cytosol] + H+ [cytosol] + phosphate [cytosol]
   Genes: TD01GL000600 or TD01GL000479 or TD01GL000687 or TD01GL000481 or TD01GL000601 or TD01GL001548 or TD01GL000480

247. n-hexane efflux pump (TRANS-RXN-355)
   Hexane [cytosol] => Hexane [extracellular space]
   Genes: TD01GL001039 or TD01GL001036

248. N-acetyl-D-galactosamine PTS;N-acetylglucosamine PTS permease;N-acetyl-D-glucosamine PTS permease (TRANS-RXN-167), EC 2.7.1.193
   Hpr-pi-phospho-L-histidines [cytosol] + N-Acetyl-D-glucosamine [extracellular space] => -His- [cytosol] + N-Acetyl-D-glucosamine 6-phosphate [cytosol] + N-Acetyl-D-glucosamine [cytosol]
   Genes: TD01GL001072

249. N-acetyl-D-glucosamine 1-kinase (RXN-18662), EC 2.7.1.162, 2.7.1.221
   ATP + N-Acetyl-D-glucosamine => ADP + N-acetyl-alpha-D-glucosamine 1-phosphate + H+  (cytosol)
   Genes: TD01GL002917

250. putrescine/spermidine ABC transporter (ABC-24-RXN)
   ATP [cytosol] + Spermidine [extracellular space] + H2O [cytosol] => ADP [cytosol] + H+ [cytosol] + phosphate [cytosol] + spermidine [cytosol]
   Genes: TD01GL003167 or TD01GL003311 or TD01GL003428

251. cobinamide ABC transporter (TRANS-RXN-296)
   ATP [cytosol] + Cobinamide [extracellular space] + H2O [cytosol] => ADP [cytosol] + Cobinamide [cytosol] + H+ [cytosol] + phosphate [cytosol]
   Genes: TD01GL003407 or TD01GL001456 or TD01GL001455

252. glutaconyl-CoA decarboxylase (RXN-19739)
   (E)-glutaconyl-CoA [cytosol] + Na+ [cytosol] + H+ [cytosol] => CO2 [cytosol] + crotonyl-CoA [cytosol] + Na+ [extracellular space]
   Genes: TD01GL000746

253. lanthionine ABC transporter (TRANS-RXN0-513)
   ATP [cytosol] + Lanthionine [extracellular space] + H2O [cytosol] => ADP [cytosol] + Lanthionine [cytosol] + H+ [cytosol] + phosphate [cytosol]
   Genes: TD01GL002680 or TD01GL001623 or TD01GL003255 or TD01GL003254 or TD01GL003256

254. Cd2+:H+ antiporter (TRANS-RXN0-244)
   Cd2+ [extracellular space] + H+ [extracellular space] <=> Cd2+ [cytosol] + H+ [cytosol]
   Genes: TD01GL003776

255. K+ : H+ antiporter KefB;K+ : H+ antiporter KefC;K+:H+ antiporter;Na+/K+:H+ antiporter ChaA (TRANS-RXN-42)
   K+ [extracellular space] + H+ [extracellular space] <=> K+ [cytosol] + H+ [cytosol]
   Genes: TD01GL002212

256. chloride:H+ antiporter;chloride:H+ antiporter ClcA (RXN0-2501)
   2 Cl- [extracellular space] + H+ [extracellular space] <=> 2 chloride [cytosol] + H+ [cytosol]
   Genes: TD01GL003796

257. nitroimidazole export (TRANS-RXN-273)
   Azomycin [cytosol] => Azomycin [extracellular space]
   Genes: TD01GL001697

258. N-acetyl-DL-methionine transport (TRANS-RXN0-510)
   ATP [cytosol] + N-acetyl-DL-methionine [extracellular space] + H2O [cytosol] => ADP [cytosol] + N-acetyl-DL-methionine [cytosol] + H+ [cytosol] + phosphate [cytosol]
   Genes: TD01GL001661 or TD01GL001663 or TD01GL000499 or TD01GL001757 or TD01GL001662

259. transport of beta-D-galactofuranose (TRANS-RXN0-492)
   ATP [cytosol] + beta-D-galactofuranose [extracellular space] + H2O [cytosol] => ADP [cytosol] + beta-D-galactofuranose [cytosol] + H+ [cytosol] + phosphate [cytosol]
   Genes: TD01GL003417 or TD01GL003418

260. transport of L-valine (ABC-36-RXN), EC 7.4.2.2
   ATP [cytosol] + L-Valine [extracellular space] + H2O [cytosol] => ADP [cytosol] + H+ [cytosol] + phosphate [cytosol] + L-valine [cytosol]
   Genes: TD01GL002199 or TD01GL000164 or TD01GL000166 or TD01GL002200 or TD01GL000167 or TD01GL002197 or TD01GL000168 or TD01GL003605 or TD01GL003606 or TD01GL003608

261. L-valine exporter (TRANS-RXN0-269)
   L-Valine [extracellular space] <=> L-valine [cytosol]
   Genes: TD01GL002833

262. transport of adenine (TRANS-RXN0-447)
   Adenine [extracellular space] + H+ [extracellular space] <=> adenine [cytosol] + H+ [cytosol]
   Genes: TD01GL001665 or TD01GL000349

263. maltose ABC transporter (ABC-16-RXN), EC 7.5.2.1
   ATP [cytosol] + Maltose [extracellular space] + H2O [cytosol] => ADP [cytosol] + Maltose [cytosol] + H+ [cytosol] + phosphate [cytosol]
   Genes: TD01GL001423 or TD01GL001435 or TD01GL001081 or TD01GL001434 or TD01GL001436 or TD01GL001029 or TD01GL001414 or TD01GL000557

264. ATP synthase;H+-translocating V-ATPase;ATP hydrolase (ATPSYN-RXN), EC 7.1.2.2
   ATP [cytosol] + 4 H+ [extracellular space] + H2O [cytosol] <=> ADP [cytosol] + 4 H+ [cytosol] + phosphate [cytosol]
   Genes: TD01GL000101 or TD01GL003779 or TD01GL003782 or TD01GL003778 or TD01GL003780

265. norfloxacin:Na+ antiport (TRANS-RXN-347)
   Norfloxacin [extracellular space] + Na+ [extracellular space] <=> Norfloxacin [cytosol] + Na+ [cytosol]
   Genes: TD01GL001311

266. L-cysteine exporter (RXN0-3)
   ATP [cytosol] + L-cysteine [cytosol] + H2O [cytosol] => ADP [cytosol] + L-Cysteine [extracellular space] + H+ [cytosol] + phosphate [cytosol]
   Genes: TD01GL001706 or TD01GL001705

267. L-phenylalanine transport;transport of L-phenylalanine (TRANS-RXN-312), EC 7.4.2.2
   ATP [cytosol] + L-Phenylalanine [extracellular space] + H2O [cytosol] => ADP [cytosol] + L-phenylalanine [cytosol] + H+ [cytosol] + phosphate [cytosol]
   Genes: TD01GL002199 or TD01GL000164 or TD01GL000166 or TD01GL002200 or TD01GL000167 or TD01GL002197 or TD01GL000168 or TD01GL003605 or TD01GL003606 or TD01GL003608

268. inosine:H+ antiporter (RXN0-18)
   Inosine [extracellular space] + H+ [extracellular space] <=> inosine [cytosol] + H+ [cytosol]
   Genes: TD01GL000366

269. L-homoserine:H+ antiporter (TRANS-RXN-242)
   L-Homoserine [extracellular space] + H+ [extracellular space] <=> L-homoserine [cytosol] + H+ [cytosol]
   Genes: TD01GL002962

270. homoserine racemase (RXN0-7285)
   L-homoserine <=> D-homoserine  (cytosol)
   Genes: TD01GL001003

271. transport of L-glutamate (ABC-13-RXN), EC 7.4.2.1
   ATP [cytosol] + L-Glutamate [extracellular space] + H2O [cytosol] => ADP [cytosol] + L-glutamate [cytosol] + H+ [cytosol] + phosphate [cytosol]
   Genes: TD01GL003643 or TD01GL002413 or TD01GL003642

272. ribosomal protein S6 modification (RXN0-6726)
   ATP + L-glutamate + a [protein] C-terminal L-glutamate => ADP + CPD0-2471 + H+ + phosphate  (cytosol)
   Genes: TD01GL001343

273. glutamyl-Q tRNA(Asp) synthetase (RXN0-5422)
   ATP + L-glutamate + a queuosine34 in tRNA => AMP + diphosphate + 2 H+ + a tRNA containing glutamylated queuosine  (cytosol)
   Genes: TD01GL000378